A KEGG organism pathway
Organism: Pseudomonas wadenswilerensis B21-022
Genes are placed on KEGG's reference pathway by orthology. The organism may not use every step.
Only part of this genome's gene assignments is listed here.

Reactions
Sulfate => Adenylyl sulfate. ATP + Sulfate <=> Diphosphate + Adenylyl sulfate (R00529, EC 2.7.7.4). Catalysed by sulfate adenylyltransferase subunit 2: cysD (LOY45_09935), cysD (LOY45_21985).

Name of this pathway: Sulfur cycle - Pseudomonas wadenswilerensis B21-022
KEGG pathway pwd01320
Class: Pathway map
